Glycerophospholipid metabolism in Staphylococcus aureus M0279 (part 1 of 2)
Subsystem of AGORA2 Staphylococcus aureus M0279, a genome-scale metabolic model of Staphylococcus aureus M0279, version 2.01. It holds 160 reactions and 22 genes.

1. 14-methyl-hexa-decanoyl-ACP[acyl-carrier-protein] transferase (AIHPDCOATA), EC 2.3.1.180
   14-methyl-hexa-decanoyl-ACP + CoA <-> acyl carrier protein + fa12coa,Anteiso-C17:0 CoA Anteisoheptadecanoyl-CoA  (cytosol)
   Genes: B959_RS07550

2. 2-methylbutanoyl-CoA[acyl-carrier-protein] transferase (2MBCOATA), EC 2.3.1.180
   2-methylbutanoyl-CoA(4-) + acyl carrier protein <-> 2-methylbutanoyl-ACP,2-methylbutyryl-ACP + CoA  (cytosol)
   Genes: B959_RS07550

3. 12-methyl-tetra-decanoyl-ACP[acyl-carrier-protein] transferase (AIPDCOATA), EC 2.3.1.180
   12-methyl-tetra-decanoyl-ACP + CoA <-> acyl carrier protein + fa4coa,Anteiso-C15:0 CoA Anteisopentadecanoyl-CoA  (cytosol)
   Genes: B959_RS07550

4. 2-methylpropionyl-CoA[acyl-carrier-protein] transferase (IBCOATA), EC 2.3.1.180
   acyl carrier protein + isobutyryl-CoA(4-) <-> 2-methylpropionyl-ACP,isobutyryl-ACP + CoA  (cytosol)
   Genes: B959_RS07550

5. 14-methyl-pentadecanoyl-ACP[acyl-carrier-protein] transferase (IHDCOATA), EC 2.3.1.180
   14-methyl-pentadecanoyl-ACP + CoA <-> acyl carrier protein + fa6coa,Iso-C16:0 CoA Isohexadecanoyl-CoA  (cytosol)
   Genes: B959_RS07550

6. 15-methyl-hexa-decanoyl-ACP[acyl-carrier-protein] transferase (IHPDCOATA), EC 2.3.1.180
   15-methyl-hexa-decanoyl-ACP + CoA <-> acyl carrier protein + fa11coa, Iso-C17:0 CoA Isoheptadecanoyl-CoA  (cytosol)
   Genes: B959_RS07550

7. 13-methyl-tetra-decanoyl-ACP[acyl-carrier-protein] transferase (IPDCOATA), EC 2.3.1.180
   13-methyl-tetra-decanoyl-ACP + CoA <-> acyl carrier protein + fa3coa,Iso-C15:0 CoA Isopentadecanoyl-CoA  (cytosol)
   Genes: B959_RS07550

8. 12-methyl-tridecanoyl-ACP[acyl-carrier-protein] transferase (ITDCOATA), EC 2.3.1.180
   12-methyl-tridecanoyl-ACP + CoA <-> acyl carrier protein + fa1coa,Iso-C14:0 CoA Isotetradecanoyl-CoA  (cytosol)
   Genes: B959_RS07550

9. 3-methylbutanoyl-CoA[acyl-carrier-protein] transferase (IVCOATA), EC 2.3.1.180
   acyl carrier protein + Isovaleryl-CoA <-> 3-methylbutanoyl-ACP,isovaleryl-ACP + CoA  (cytosol)
   Genes: B959_RS07550

10. hexadecanoyl-ACP[acyl-carrier-protein] transferase (PMTCOATA), EC 2.3.1.180
   CoA + Palmitoyl-ACP (n-C16:0ACP) <-> acyl carrier protein + Palmitoyl-CoA (n-C16:0CoA)  (cytosol)
   Genes: B959_RS07550

11. stearyl-ACP[acyl-carrier-protein] transferase (STCOATA), EC 2.3.1.180
   CoA + Octadecanoyl-ACP (n-C18:0ACP) <-> acyl carrier protein + Stearoyl-CoA (n-C18:0CoA)  (cytosol)
   Genes: B959_RS07550

12. tetradecanoyl-ACP[acyl-carrier-protein] transferase (TDCOATA), EC 2.3.1.180
   CoA + Myristoyl-ACP (n-C14:0ACP) <-> acyl carrier protein + Tetradecanoyl-CoA (n-C14:0CoA)  (cytosol)
   Genes: B959_RS07550

13. myristoyl-1-acylglycerol-3-phosphate O-acyltransferase (ACOAAGPAT140), EC 2.3.1.51
   1-tetradecanoyl-sn-glycerol 3-phosphate + Tetradecanoyl-CoA (n-C14:0CoA) -> CoA + 1,2-ditetradecanoyl-sn-glycerol 3-phosphate  (cytosol)
   Genes: B959_RS10270

14. CDP-diacylglycerol synthetase (n-C14:0) (DASYN140), EC 2.7.7.41
   CTP + H+ + 1,2-ditetradecanoyl-sn-glycerol 3-phosphate -> CDP-1,2-ditetradecanoylglycerol + Diphosphate  (cytosol)
   Genes: B959_RS07710

15. Phosphatidylglycerol synthase (n-C14:0) (PGSA140), EC 2.7.8.5
   CDP-1,2-ditetradecanoylglycerol + Glycerol 3-phosphate -> CMP + H+ + Phosphatidylglycerophosphate (ditetradecanoyl, n-C14:0)  (cytosol)
   Genes: B959_RS07820

16. stearoyl-1-acylglycerol-3-phosphate O-acyltransferase (ACOAAGPAT180), EC 2.3.1.51
   1-octadecanoyl-sn-glycerol 3-phosphate + Stearoyl-CoA (n-C18:0CoA) -> CoA + 1,2-dioctadecanoyl-sn-glycerol 3-phosphate  (cytosol)
   Genes: B959_RS10270

17. CDP-diacylglycerol synthetase (n-C18:0) (DASYN180), EC 2.7.7.41
   CTP + H+ + 1,2-dioctadecanoyl-sn-glycerol 3-phosphate -> CDP-1,2-dioctadecanoylglycerol + Diphosphate  (cytosol)
   Genes: B959_RS07710

18. Phosphatidylglycerol synthase (n-C18:0) (PGSA180), EC 2.7.8.5
   CDP-1,2-dioctadecanoylglycerol + Glycerol 3-phosphate -> CMP + H+ + Phosphatidylglycerophosphate (dioctadecanoyl, n-C18:0)  (cytosol)
   Genes: B959_RS07820

19. phosphatidylglycerol phosphate phosphatase (n-C18:0) (PGPP180), EC 3.1.3.27
   H2O + Phosphatidylglycerophosphate (dioctadecanoyl, n-C18:0) -> Phosphatidylglycerol (dioctadecanoyl, n-C18:0) + phosphate  (cytosol)

20. stearoyl-cardiolipin synthase (CLPNS180), EC 2.7.8.-
   2 Phosphatidylglycerol (dioctadecanoyl, n-C18:0) <-> cardiolipin (tetraoctadecanoyl, n-C18:0) + Glycerol  (cytosol)
   Genes: B959_RS08000 or B959_RS12085

21. myristoyl-cardiolipin synthase (CLPNS140), EC 2.7.8.-
   2 Phosphatidylglycerol (ditetradecanoyl, n-C14:0) <-> cardiolipin (tetratetradecanoyl, n-C14:0) + Glycerol  (cytosol)
   Genes: B959_RS08000 or B959_RS12085

22. palmitoyl-cardiolipin synthase (CLPNS160), EC 2.7.8.-
   2 Phosphatidylglycerol (dihexadecanoyl, n-C16:0) <-> cardiolipin (tetrahexadecanoyl, n-C16:0) + Glycerol  (cytosol)
   Genes: B959_RS12085 or B959_RS08000

23. anteisopentadecanoyl-cardiolipin synthase (CLPNSAI15), EC 2.7.8.-
   2 Phosphatidylglycerol (12-methyl-tetradecanoyl, anteiso-C15) <-> cardiolipin (12-methyl-tetradecanoyl, anteiso-C15) + Glycerol  (cytosol)
   Genes: B959_RS12085 or B959_RS08000

24. anteisoheptadecanoyl-cardiolipin synthase (CLPNSAI17), EC 2.7.8.-
   2 Phosphatidylglycerol (14-methyl-hexadecanoyl, anteiso-C17) <-> cardiolipin (14-methyl-hexadecanoyl, anteiso-C17) + Glycerol  (cytosol)
   Genes: B959_RS08000 or B959_RS12085

25. isotetradecanoyl-cardiolipin synthase (CLPNSI14), EC 2.7.8.-
   2 Phosphatidylglycerol (12-methyltridecanoyl, iso-C14) <-> cardiolipin (12-methyl-tridecanoyl, iso-C14) + Glycerol  (cytosol)
   Genes: B959_RS12085 or B959_RS08000

26. isopentadecanoyl-cardiolipin synthase (CLPNSI15), EC 2.7.8.-
   2 Phosphatidylglycerol (13-methyltetradecanoyl, iso-C15) <-> cardiolipin (13-methyl-tetradecanoyl, iso-C15) + Glycerol  (cytosol)
   Genes: B959_RS12085 or B959_RS08000

27. isohexadecanoyl-cardiolipin synthase (CLPNSI16), EC 2.7.8.-
   2 Phosphatidylglycerol (14-methylpentadecanoyl, iso-C16) <-> cardiolipin (14-methyl-pentadecanoyl, iso-C16) + Glycerol  (cytosol)
   Genes: B959_RS12085 or B959_RS08000

28. isoheptadecanoyl-cardiolipin synthase (CLPNSI17), EC 2.7.8.-
   2 Phosphatidylglycerol (15-methyl-hexadecanoyl, iso-C17) <-> cardiolipin (15-methyl-hexadecanoyl, iso-C17) + Glycerol  (cytosol)
   Genes: B959_RS08000 or B959_RS12085

29. Glycerol Kinase (GLYK), EC 2.7.1.30
   ATP + Glycerol -> ADP + Glycerol 3-phosphate + H+  (cytosol)
   Genes: B959_RS07900

30. glycerol-3-phosphate acyltransferase (C12:0) (G3PAT120), EC 2.3.1.15
   Dodecanoyl-ACP (n-C12:0ACP) + Glycerol 3-phosphate -> 1-acyl-sn-glycerol 3-phosphate(2-) + acyl carrier protein  (cytosol)
   Genes: B959_RS08170 and B959_RS07545

31. 1-tetradecanoyl-sn-glycerol 3-phosphate O-acyltransferase (n-C12:0) (AGPAT120), EC 2.3.1.51
   1-acyl-sn-glycerol 3-phosphate(2-) + Dodecanoyl-ACP (n-C12:0ACP) -> acyl carrier protein + 1,2-didodecanoyl-sn-glycerol 3-phosphate  (cytosol)
   Genes: B959_RS10270

32. CDP-diacylglycerol synthetase (n-C12:0) (DASYN120), EC 2.7.7.41
   CTP + H+ + 1,2-didodecanoyl-sn-glycerol 3-phosphate -> CDP-1,2-didodecanoylglycerol + Diphosphate  (cytosol)
   Genes: B959_RS07710

33. Phosphatidylglycerol synthase (n-C12:0) (PGSA120), EC 2.7.8.5
   CDP-1,2-didodecanoylglycerol + Glycerol 3-phosphate -> CMP + H+ + Phosphatidylglycerophosphate (didodecanoyl, n-C12:0)  (cytosol)
   Genes: B959_RS07820

34. Lysophospholipase L1 (2-acylglycerophosphotidate, n-C12:0) (LPLIPAL1A120), EC 3.1.1.5
   1-acyl-sn-glycerol 3-phosphate(2-) + H2O -> laurate + Glycerol 3-phosphate + H+  (cytosol)
   Genes: B959_RS10450 or B959_RS07910

35. glycerol-3-phosphate acyltransferase (C14:0) (G3PAT140), EC 2.3.1.15
   Glycerol 3-phosphate + Myristoyl-ACP (n-C14:0ACP) -> 1-tetradecanoyl-sn-glycerol 3-phosphate + acyl carrier protein  (cytosol)
   Genes: B959_RS08170 and B959_RS07545

36. 1-tetradecanoyl-sn-glycerol 3-phosphate O-acyltransferase (n-C14:0) (AGPAT140), EC 2.3.1.51
   1-tetradecanoyl-sn-glycerol 3-phosphate + Myristoyl-ACP (n-C14:0ACP) -> acyl carrier protein + 1,2-ditetradecanoyl-sn-glycerol 3-phosphate  (cytosol)
   Genes: B959_RS10270

37. Lysophospholipase L1 (2-acylglycerophosphotidate, n-C14:0) (LPLIPAL1A140), EC 3.1.1.5
   1-tetradecanoyl-sn-glycerol 3-phosphate + H2O -> Glycerol 3-phosphate + H+ + tetradecanoate (n-C14:0)  (cytosol)
   Genes: B959_RS07910 or B959_RS10450

38. glycerol-3-phosphate acyltransferase (C14:1) (G3PAT141), EC 2.3.1.15
   Glycerol 3-phosphate + cis-tetradec-7-enoyl-[acyl-carrier protein] (n-C14:1) -> 1-tetradec-7-enoyl-sn-glycerol 3-phosphate + acyl carrier protein  (cytosol)
   Genes: B959_RS08170 and B959_RS07545

39. 1-tetradec-7-enoyl-sn-glycerol 3-phosphate O-acyltransferase (n-C14:1) (AGPAT141), EC 2.3.1.51
   1-tetradec-7-enoyl-sn-glycerol 3-phosphate + cis-tetradec-7-enoyl-[acyl-carrier protein] (n-C14:1) -> acyl carrier protein + 1,2-ditetradec-7-enoyl-sn-glycerol 3-phosphate  (cytosol)
   Genes: B959_RS10270

40. CDP-diacylglycerol synthetase (n-C14:1) (DASYN141), EC 2.7.7.41
   CTP + H+ + 1,2-ditetradec-7-enoyl-sn-glycerol 3-phosphate -> CDP-1,2-ditetradec-7-enoylglycerol + Diphosphate  (cytosol)
   Genes: B959_RS07710

41. Phosphatidylglycerol synthase (n-C14:1) (PGSA141), EC 2.7.8.5
   CDP-1,2-ditetradec-7-enoylglycerol + Glycerol 3-phosphate -> CMP + H+ + Phosphatidylglycerophosphate (ditetradec-7-enoyl, n-C14:1)  (cytosol)
   Genes: B959_RS07820

42. Lysophospholipase L1 (2-acylglycerophosphotidate, n-C14:1) (LPLIPAL1A141), EC 3.1.1.5
   1-tetradec-7-enoyl-sn-glycerol 3-phosphate + H2O -> Glycerol 3-phosphate + H+ + tetradecenoate (n-C14:1)  (cytosol)
   Genes: B959_RS07910 or B959_RS10450

43. glycerol-3-phosphate acyltransferase (C16:0) (G3PAT160), EC 2.3.1.15
   Glycerol 3-phosphate + Palmitoyl-ACP (n-C16:0ACP) -> 1-hexadecanoyl-sn-glycerol 3-phosphate + acyl carrier protein  (cytosol)
   Genes: B959_RS08170 and B959_RS07545

44. palmitoyl-1-acylglycerol-3-phosphate O-acyltransferase (ACOAAGPAT160), EC 2.3.1.51
   1-hexadecanoyl-sn-glycerol 3-phosphate + Palmitoyl-CoA (n-C16:0CoA) -> CoA + 1,2-dihexadecanoyl-sn-glycerol 3-phosphate  (cytosol)
   Genes: B959_RS10270

45. CDP-diacylglycerol synthetase (n-C16:0) (DASYN160), EC 2.7.7.41
   CTP + H+ + 1,2-dihexadecanoyl-sn-glycerol 3-phosphate -> CDP-1,2-dihexadecanoylglycerol + Diphosphate  (cytosol)
   Genes: B959_RS07710

46. Phosphatidylglycerol synthase (n-C16:0) (PGSA160), EC 2.7.8.5
   CDP-1,2-dihexadecanoylglycerol + Glycerol 3-phosphate -> CMP + H+ + Phosphatidylglycerophosphate (dihexadecanoyl, n-C16:0)  (cytosol)
   Genes: B959_RS07820

47. 1-hexadecanoyl-sn-glycerol 3-phosphate O-acyltransferase (n-C16:0) (AGPAT160), EC 2.3.1.51
   1-hexadecanoyl-sn-glycerol 3-phosphate + Palmitoyl-ACP (n-C16:0ACP) -> acyl carrier protein + 1,2-dihexadecanoyl-sn-glycerol 3-phosphate  (cytosol)
   Genes: B959_RS10270

48. Lysophospholipase L1 (2-acylglycerophosphotidate, n-C16:0) (LPLIPAL1A160), EC 3.1.1.5
   1-hexadecanoyl-sn-glycerol 3-phosphate + H2O -> Glycerol 3-phosphate + H+ + Hexadecanoate (n-C16:0)  (cytosol)
   Genes: B959_RS10450 or B959_RS07910

49. glycerol-3-phosphate acyltransferase (C16:1) (G3PAT161), EC 2.3.1.15
   Glycerol 3-phosphate + cis-hexadec-9-enoyl-[acyl-carrier protein] (n-C16:1) -> 1-hexadec-9-enoyl-sn-glycerol 3-phosphate + acyl carrier protein  (cytosol)
   Genes: B959_RS08170 and B959_RS07545

50. 1-hexadec-7-enoyl-sn-glycerol 3-phosphate O-acyltransferase (n-C16:1) (AGPAT161), EC 2.3.1.51
   1-hexadec-9-enoyl-sn-glycerol 3-phosphate + cis-hexadec-9-enoyl-[acyl-carrier protein] (n-C16:1) -> acyl carrier protein + 1,2-dihexadec-9-enoyl-sn-glycerol 3-phosphate  (cytosol)
   Genes: B959_RS10270

51. CDP-diacylglycerol synthetase (n-C16:1) (DASYN161), EC 2.7.7.41
   CTP + H+ + 1,2-dihexadec-9-enoyl-sn-glycerol 3-phosphate -> CDP-1,2-dihexadec-9-enoylglycerol + Diphosphate  (cytosol)
   Genes: B959_RS07710

52. Phosphatidylglycerol synthase (n-C16:1) (PGSA161), EC 2.7.8.5
   CDP-1,2-dihexadec-9-enoylglycerol + Glycerol 3-phosphate -> CMP + H+ + Phosphatidylglycerophosphate (dihexadec-9-enoyl, n-C16:1)  (cytosol)
   Genes: B959_RS07820

53. Lysophospholipase L1 (2-acylglycerophosphotidate, n-C16:1) (LPLIPAL1A161), EC 3.1.1.5
   1-hexadec-9-enoyl-sn-glycerol 3-phosphate + H2O -> Glycerol 3-phosphate + H+ + Hexadecenoate (n-C16:1)  (cytosol)
   Genes: B959_RS10450 or B959_RS07910

54. glycerol-3-phosphate acyltransferase (C18:0) (G3PAT180), EC 2.3.1.15
   Glycerol 3-phosphate + Octadecanoyl-ACP (n-C18:0ACP) -> 1-octadecanoyl-sn-glycerol 3-phosphate + acyl carrier protein  (cytosol)
   Genes: B959_RS08170 and B959_RS07545

55. 1-octadecanoyl-sn-glycerol 3-phosphate O-acyltransferase (n-C18:0) (AGPAT180), EC 2.3.1.51
   1-octadecanoyl-sn-glycerol 3-phosphate + Octadecanoyl-ACP (n-C18:0ACP) -> acyl carrier protein + 1,2-dioctadecanoyl-sn-glycerol 3-phosphate  (cytosol)
   Genes: B959_RS10270

56. Phosphatidate phosphatase (n-C18:0) (PAPA180), EC 3.1.3.4
   H2O + 1,2-dioctadecanoyl-sn-glycerol 3-phosphate -> 1,2-Diacyl-sn-glycerol (dioctadecanoyl, n-C18:0) + phosphate  (cytosol)

57. diacylglycerol kinase (n-C18:0) (DAGK180), EC 2.7.1.107
   1,2-Diacyl-sn-glycerol (dioctadecanoyl, n-C18:0) + ATP -> ADP + H+ + 1,2-dioctadecanoyl-sn-glycerol 3-phosphate  (cytosol)
   Genes: B959_RS09515

58. Lysophospholipase L1 (2-acylglycerophosphotidate, n-C18:0) (LPLIPAL1A180), EC 3.1.1.5
   1-octadecanoyl-sn-glycerol 3-phosphate + H2O -> Glycerol 3-phosphate + H+ + octadecanoate (n-C18:0)  (cytosol)
   Genes: B959_RS07910 or B959_RS10450

59. glycerol-3-phosphate acyltransferase (C18:1) (G3PAT181), EC 2.3.1.15
   Glycerol 3-phosphate + cis-octadec-11-enoyl-[acyl-carrier protein] (n-C18:1) -> 1-octadec-11-enoyl-sn-glycerol 3-phosphate + acyl carrier protein  (cytosol)
   Genes: B959_RS08170 and B959_RS07545

60. 1-octadec-7-enoyl-sn-glycerol 3-phosphate O-acyltransferase (n-C18:1) (AGPAT181), EC 2.3.1.51
   1-octadec-11-enoyl-sn-glycerol 3-phosphate + cis-octadec-11-enoyl-[acyl-carrier protein] (n-C18:1) -> acyl carrier protein + 1,2-dioctadec-11-enoyl-sn-glycerol 3-phosphate  (cytosol)
   Genes: B959_RS10270

61. CDP-diacylglycerol synthetase (n-C18:1) (DASYN181), EC 2.7.7.41
   CTP + H+ + 1,2-dioctadec-11-enoyl-sn-glycerol 3-phosphate -> CDP-1,2-dioctadec-11-enoylglycerol + Diphosphate  (cytosol)
   Genes: B959_RS07710

62. Phosphatidylglycerol synthase (n-C18:1) (PGSA181), EC 2.7.8.5
   CDP-1,2-dioctadec-11-enoylglycerol + Glycerol 3-phosphate -> CMP + H+ + Phosphatidylglycerophosphate (dioctadec-11-enoyl, n-C18:1)  (cytosol)
   Genes: B959_RS07820

63. Lysophospholipase L1 (2-acylglycerophosphotidate, n-C18:1) (LPLIPAL1A181), EC 3.1.1.5
   1-octadec-11-enoyl-sn-glycerol 3-phosphate + H2O -> Glycerol 3-phosphate + H+ + octadecenoate (n-C18:1)  (cytosol)
   Genes: B959_RS07910 or B959_RS10450

64. anteisopentadecanoyl-glycerol-3-phosphate O-acyltransferase (G3PATAI15), EC 2.3.1.15
   fa4coa,Anteiso-C15:0 CoA Anteisopentadecanoyl-CoA + Glycerol 3-phosphate + H+ -> 1-anteisopentadecanoyl-sn-glycerol 3-phosphate (12-methyl-tetradecanoyl, anteiso-C15) + CoA  (cytosol)
   Genes: B959_RS07545 and B959_RS08170

65. anteisopentadecanoyl-1-acylglycerol-3-phosphate O-acyltransferase (ACOAAGPATAI15), EC 2.3.1.51
   1-anteisopentadecanoyl-sn-glycerol 3-phosphate (12-methyl-tetradecanoyl, anteiso-C15) + fa4coa,Anteiso-C15:0 CoA Anteisopentadecanoyl-CoA -> CoA + H+ + 1,2-dianteisopentadecanoyl-sn-glycerol 3-phosphate (12-methyl-tetradecanoyl, anteiso-C15)  (cytosol)
   Genes: B959_RS10270

66. anteisopentadecanoyl-phosphatidate cytidylyltransferase (DASYNAI15), EC 2.7.7.41
   CTP + H+ + 1,2-dianteisopentadecanoyl-sn-glycerol 3-phosphate (12-methyl-tetradecanoyl, anteiso-C15) -> CDP-1,2-dianteisopentadecanoylglycerol (12-methyl-tetradecanoyl, anteiso-C15) + Diphosphate  (cytosol)
   Genes: B959_RS07710

67. anteisopentadecanoyl-CDPdiacylglycerolsn-glycerol-3-phosphate 3-phosphatidyltransferase (PGSAAI15), EC 2.7.8.5
   CDP-1,2-dianteisopentadecanoylglycerol (12-methyl-tetradecanoyl, anteiso-C15) + Glycerol 3-phosphate -> CMP + H+ + Phosphatidylglycerophosphate (12-methyl-tetradecanoyl, anteiso-C15)  (cytosol)
   Genes: B959_RS07820

68. anteisoheptadecanoyl-glycerol-3-phosphate O-acyltransferase (G3PATAI17), EC 2.3.1.15
   fa12coa,Anteiso-C17:0 CoA Anteisoheptadecanoyl-CoA + Glycerol 3-phosphate -> 1-anteisoheptadecanoyl-sn-glycerol 3-phosphate (14-methyl-hexadecanoyl, anteiso-C17) + CoA  (cytosol)
   Genes: B959_RS07545 and B959_RS08170

69. anteisoheptadecanoyl-1-acylglycerol-3-phosphate O-acyltransferase (ACOAAGPATAI17), EC 2.3.1.51
   1-anteisoheptadecanoyl-sn-glycerol 3-phosphate (14-methyl-hexadecanoyl, anteiso-C17) + fa12coa,Anteiso-C17:0 CoA Anteisoheptadecanoyl-CoA -> CoA + 1,2-dianteisoheptadecanoyl-sn-glycerol 3-phosphate (14-methyl-hexadecanoyl, anteiso-C17)  (cytosol)
   Genes: B959_RS10270

70. anteisoheptadecanoyl-phosphatidate cytidylyltransferase (DASYNAI17), EC 2.7.7.41
   CTP + H+ + 1,2-dianteisoheptadecanoyl-sn-glycerol 3-phosphate (14-methyl-hexadecanoyl, anteiso-C17) -> CDP-1,2-dianteisoheptadecanoylglycerol (14-methyl-hexadecanoyl, anteiso-C17) + Diphosphate  (cytosol)
   Genes: B959_RS07710

71. anteisoheptadecanoyl-CDPdiacylglycerolsn-glycerol-3-phosphate 3-phosphatidyltransferase (PGSAAI17), EC 2.7.8.5
   CDP-1,2-dianteisoheptadecanoylglycerol (14-methyl-hexadecanoyl, anteiso-C17) + Glycerol 3-phosphate -> CMP + H+ + Phosphatidylglycerophosphate (14-methyl-hexadecanoyl, anteiso-C17)  (cytosol)
   Genes: B959_RS07820

72. anteisoheptadecanoyl-Phosphatidylglycerophosphate phosphohydrolase (PGPPAI17), EC 3.1.3.27
   H2O + Phosphatidylglycerophosphate (14-methyl-hexadecanoyl, anteiso-C17) -> Phosphatidylglycerol (14-methyl-hexadecanoyl, anteiso-C17) + phosphate  (cytosol)

73. anteisoheptadecanoyl-CDPdiacylglycerol-serine O-phosphatidyltransferase (PSSAAI17), EC 2.7.8.8
   CDP-1,2-dianteisoheptadecanoylglycerol (14-methyl-hexadecanoyl, anteiso-C17) + L-serine -> CMP + H+ + Phosphatidylserine (14-methyl-hexadecanoyl, anteiso-C17)  (cytosol)

74. anteisoheptadecanoyl-phosphatidylserine decarboxylase (PSDAI17), EC 4.1.1.65
   H+ + Phosphatidylserine (14-methyl-hexadecanoyl, anteiso-C17) -> CO2 + Phosphatidylethanolamine (14-methyl-hexadecanoyl, anteiso-C17)  (cytosol)

75. anteisoheptadecanoyl-phosphatidic acid phosphatase (PAAI17P), EC 3.1.3.4
   H2O + 1,2-dianteisoheptadecanoyl-sn-glycerol 3-phosphate (14-methyl-hexadecanoyl, anteiso-C17) -> 1,2-Dianteisoheptadecanoyl-sn-glycerol + phosphate  (cytosol)

76. anteisoheptadecanoyl-UDP-glucosyltransferase (monoglucosyl) (AIHDUDPMG)
   1,2-Dianteisoheptadecanoyl-sn-glycerol + UDPglucose <-> H+ + Monoglucosyl-1,2 dianteisoheptadecanoylglycerol + UDP  (cytosol)
   Genes: B959_RS06500

77. anteisoheptadecanoyl-UDP-glucosyltransferase (diglucosyl) (AIHDUPDG)
   Monoglucosyl-1,2 dianteisoheptadecanoylglycerol + UDPglucose <-> Diglucosyl-1,2 dianteisoheptadecanoylglycerol + H+ + UDP  (cytosol)
   Genes: B959_RS06500

78. anteisoheptadecanoyl-Diacylglycerol kinase (IAHDGK), EC 2.7.1.107
   1,2-Dianteisoheptadecanoyl-sn-glycerol + ATP -> ADP + H+ + 1,2-dianteisoheptadecanoyl-sn-glycerol 3-phosphate (14-methyl-hexadecanoyl, anteiso-C17)  (cytosol)
   Genes: B959_RS09515

79. isotetradecanoyl-glycerol-3-phosphate O-acyltransferase (G3PATI14), EC 2.3.1.15
   Glycerol 3-phosphate + H+ + fa1coa,Iso-C14:0 CoA Isotetradecanoyl-CoA -> 1-isotetradecanoyl-sn-glycerol 3-phosphate (12-methyl-tridecanoyl, iso-C14) + CoA  (cytosol)
   Genes: B959_RS07545 and B959_RS08170

80. isotetradecanoyl-1-acylglycerol-3-phosphate O-acyltransferase (ACOAAGPATI14), EC 2.3.1.51
   1-isotetradecanoyl-sn-glycerol 3-phosphate (12-methyl-tridecanoyl, iso-C14) + fa1coa,Iso-C14:0 CoA Isotetradecanoyl-CoA -> CoA + H+ + 1,2-diisotetradecanoyl-sn-glycerol 3-phosphate (12-methyl-tridecanoyl, iso-C14)  (cytosol)
   Genes: B959_RS10270

81. isotetradecanoyl-phosphatidate cytidylyltransferase (DASYNI14), EC 2.7.7.41
   CTP + H+ + 1,2-diisotetradecanoyl-sn-glycerol 3-phosphate (12-methyl-tridecanoyl, iso-C14) -> CDP-1,2-diisotetradecanoylglycerol (12-methyl-tridecanoyl, iso-C14) + Diphosphate  (cytosol)
   Genes: B959_RS07710